SRR9205896.asm1 (Gibbons-Lab/2021_microbiome_course_data): Membrane bioenergetics
Organism: an organism or community that the file does not name
4 reactions and 4 genes.
The model file names no subsystems; reactions are grouped by the subsystem or pathway that their identifiers have in BiGG, VMH, KEGG or MetaCyc, so a group may be only a fragment of its pathway.

reaction | equation | compartment | EC | gene rule | PMID
FMNRy: FMN reductase  NADPH dependent | FMN C17H19N4O9P + H+ + NADPH -> Flavin mononucleotide reduced C17H21N4O9P + NADP+ | cytosol | - | k141_110_84 | -
CYTB_B2: Menaquinol oxidase  71 protons | 2 H+ [cytosol] + Menaquinol 7 [cytosol] + 0.5 O2 [cytosol] -> H2O [cytosol] + 2 H+ [extracellular space] + Menaquinone 7 [cytosol] | several | - | k141_2_63 | -
NADH4: NADH dehydrogenase  Menaquinone 7  no proton | H+ + Menaquinone 7 + NADH -> Menaquinol 7 + NAD+ | cytosol | - | k141_134_26 | -
NTR3B: Nitrate reductase | 2 H+ [cytosol] + Menaquinol 7 [cytosol] + Nitrate [cytosol] -> H2O [cytosol] + 2 H+ [extracellular space] + Menaquinone 7 [cytosol] + Nitrite [cytosol] | several | - | k141_107_7 | -